Pathway: Metabolic pathways - Alcaligenes ammonioxydans (part 6 of 8)
KEGG pathway aamm01100
Organism: Alcaligenes ammonioxydans (Prokaryotes > Bacteria > Betaproteobacteria > Alcaligenes)
The steps and any description are KEGG's general ones. This genome's genes are matched to them by orthology.

Further reactions:
- 3-Aminopropanal <=> beta-Alanine. 3-Aminopropanal + NAD+ + H2O <=> beta-Alanine + NADH + H+ (R00904, EC 1.2.1.3). Catalysed by aldehyde dehydrogenase (NAD+): FE795_03425.
- 8-Amino-7-(carboxyamino)nonanoate <=> Dethiobiotin. 8-Amino-7-(carboxyamino)nonanoate + ATP <=> Dethiobiotin + ADP + Orthophosphate (R12934, EC 6.3.3.3). Catalysed by dethiobiotin synthetase: bioD.
- CDP-4-dehydro-6-deoxy-D-glucose <=> CDP-4-dehydro-3,6-dideoxy-D-glucose. CDP-4-dehydro-3,6-dideoxy-D-glucose + NAD+ + H2O <=> CDP-4-dehydro-6-deoxy-D-glucose + NADH + H+ (R03391, EC 1.17.1.1). Catalysed by CDP-4-dehydro-6-deoxyglucose reductase, E3: FE795_02180, FE795_10900, FE795_16490.
- CDP-4-dehydro-6-deoxy-D-glucose <=> CDP-4-dehydro-3,6-dideoxy-D-glucose. CDP-4-dehydro-3,6-dideoxy-D-glucose + NADP+ + H2O <=> CDP-4-dehydro-6-deoxy-D-glucose + NADPH + H+ (R03392, EC 1.17.1.1). Catalysed by CDP-4-dehydro-6-deoxyglucose reductase, E3: FE795_02180, FE795_10900, FE795_16490.
- 1D-myo-Inositol 3-phosphate <=> myo-Inositol. 1D-myo-Inositol 3-phosphate + H2O <=> myo-Inositol + Orthophosphate (R01187, EC 3.1.3.25). Catalysed by myo-inositol-1(or 4)-monophosphatase: FE795_03755, FE795_04550.
- (S)-Malate <=> Pyruvate + CO2. (S)-Malate + NADP+ <=> Pyruvate + CO2 + NADPH + H+ (R00216, EC 1.1.1.40). Catalysed by malate dehydrogenase (oxaloacetate-decarboxylating)(NADP+): FE795_03385, FE795_03980, FE795_04900.
- Dihydrolipoylprotein <=> Lipoylprotein. Dihydrolipoylprotein + NAD+ <=> Lipoylprotein + NADH + H+ (R03815, EC 1.8.1.4). Catalysed by dihydrolipoyl dehydrogenase: lpdA, FE795_09720.
- UDP-alpha-D-galactose <=> UDP-glucose. UDP-glucose <=> UDP-alpha-D-galactose (R00291, EC 5.1.3.2). Catalysed by UDP-glucose 4-epimerase: galE (FE795_15265).
- 1-Acyl-sn-glycerol 3-phosphate <=> Phosphatidate. Phosphatidate + CoA <=> 1-Acyl-sn-glycerol 3-phosphate + Acyl-CoA (R02241, EC 2.3.1.51). Catalysed by 1-acyl-sn-glycerol-3-phosphate acyltransferase: FE795_03850, FE795_14510.
- 2,5-Dioxopentanoate <=> 2-Oxoglutarate. 2,5-Dioxopentanoate + NADP+ + H2O <=> 2-Oxoglutarate + NADPH + H+ (R00264, EC 1.2.1.3). Catalysed by aldehyde dehydrogenase (NAD+): FE795_03425.
- (S)-1-Pyrroline-5-carboxylate <=> L-Proline. L-Proline + NAD+ <=> (S)-1-Pyrroline-5-carboxylate + NADH + H+ (R01248, EC 1.5.1.2). Catalysed by pyrroline-5-carboxylate reductase: FE795_08730.
- Prephenate <=> 3-(4-Hydroxyphenyl)pyruvate. Prephenate + NAD+ <=> 3-(4-Hydroxyphenyl)pyruvate + CO2 + NADH + H+ (R01728, EC 1.3.1.12). Catalysed by prephenate dehydrogenase: FE795_11250.
- Prephenate <=> L-Arogenate. Oxaloacetate + L-Arogenate <=> L-Aspartate + Prephenate (R01731, EC 2.6.1.57). Catalysed by aromatic-amino-acid transaminase: FE795_07095, FE795_16435.
- Siroheme <=> 12,18-Didecarboxysiroheme. Siroheme <=> 12,18-Didecarboxysiroheme + 2 CO2 (R12000, EC 4.1.1.111). Catalysed by siroheme decarboxylase: FE795_10485, FE795_10490, FE795_10495.
- L-Arogenate <=> L-Phenylalanine. L-Arogenate <=> L-Phenylalanine + H2O + CO2 (R00691, EC 4.2.1.51). Catalysed by chorismate mutase / prephenate dehydratase: pheA.
- D-Glucose 1-phosphate <=> D-Glucose 6-phosphate (R08639, EC 5.4.2.2). Catalysed by phosphomannomutase / phosphoglucomutase: FE795_02685.
- D-Arginine <=> 5-Guanidino-2-oxopentanoate. D-Arginine + Acceptor + H2O <=> 5-Guanidino-2-oxopentanoate + Ammonia + Reduced acceptor (R11018, EC 1.4.99.6). Catalysed by D-arginine dehydrogenase: FE795_08385.
- Thiosulfate <=> Tetrathionate. 2 Thiosulfate + 2 Ferricytochrome c <=> Tetrathionate + 2 Ferrocytochrome c (R00029, EC 1.8.2.2). Catalysed by thiosulfate dehydrogenase: FE795_06290.
- Hexadecanoic acid <=> Palmitoyl-CoA. ATP + Hexadecanoic acid + CoA <=> AMP + Palmitoyl-CoA + Diphosphate (R01280, EC 6.2.1.3). Catalysed by long-chain-fatty-acid---CoA ligase: FE795_01015, FE795_03750, FE795_16830.
- Ubiquinone + NADH + H+ => Ubiquinol + NAD+. Ubiquinone + NADH + H+ + 4 H+ <=> Ubiquinol + NAD+ + 4 H+ (R11945, EC 7.1.1.2). Catalysed by NADH-quinone oxidoreductase subunit A: FE795_12390; NADH-quinone oxidoreductase subunit B: FE795_12385; NADH-quinone oxidoreductase subunit C: FE795_12380; NADH-quinone oxidoreductase subunit D: FE795_12375; NADH-quinone oxidoreductase subunit E: nuoE (FE795_12370); NADH-quinone oxidoreductase subunit F: nuoF (FE795_12365); NADH-quinone oxidoreductase subunit G: FE795_12360; NADH-quinone oxidoreductase subunit H: nuoH (FE795_12355); NADH-quinone oxidoreductase subunit I: nuoI (FE795_12350); NADH-quinone oxidoreductase subunit J: FE795_12345; NADH-quinone oxidoreductase subunit K: nuoK (FE795_12340); NADH-quinone oxidoreductase subunit L: nuoL (FE795_12335); NADH-quinone oxidoreductase subunit M: FE795_12330; NADH-quinone oxidoreductase subunit N: nuoN (FE795_12325).
- D-Ribose 5-phosphate <=> 5-Phospho-alpha-D-ribose 1-diphosphate. ATP + D-Ribose 5-phosphate <=> AMP + 5-Phospho-alpha-D-ribose 1-diphosphate (R01049, EC 2.7.6.1). Catalysed by ribose-phosphate pyrophosphokinase: FE795_02750.
- Thiosulfate <=> Sulfate. Thiosulfate + 5 H2O + 8 Ferricytochrome c <=> 2 Sulfate + 8 Ferrocytochrome c + 10 H+ (R10151). Catalysed by sulfur-oxidizing protein SoxY: FE795_06250; sulfur-oxidizing protein SoxZ: soxZ (FE795_06245).
- Anthranilate <=> Catechol. Anthranilate + Oxygen + NADH + H+ <=> Catechol + Ammonia + CO2 + NAD+ (R00823, EC 1.14.12.1). Catalysed by anthranilate 1,2-dioxygenase large subunit: FE795_13985; anthranilate 1,2-dioxygenase small subunit: FE795_13990.
- Anthranilate <=> Catechol. Anthranilate + Oxygen + NADPH + H+ <=> Catechol + Ammonia + CO2 + NADP+ (R00825, EC 1.14.12.1). Catalysed by anthranilate 1,2-dioxygenase large subunit: FE795_13985; anthranilate 1,2-dioxygenase small subunit: FE795_13990.
- Hydrogen sulfide <=> Sulfur. Hydrogen sulfide + 2 Ferricytochrome c <=> Sulfur + 2 Ferrocytochrome c + 2 H+ (R09499, EC 1.8.2.3). Catalysed by sulfide dehydrogenase [flavocytochrome c] flavoprotein chain: FE795_06235; cytochrome subunit of sulfide dehydrogenase: FE795_06240.
- 2-Oxoadipate <=> Glutaryl-CoA. 2-Oxoadipate + CoA + NAD+ <=> Glutaryl-CoA + CO2 + NADH + H+ (R01933, EC 1.2.1.-). Catalysed by dihydrolipoyl dehydrogenase: lpdA, FE795_09720; 2-oxoglutarate dehydrogenase E2 component (dihydrolipoamide succinyltransferase): odhB.
- Malonyl-[acyl-carrier protein] + Hexadecanoyl-[acp] <=> 3-Oxostearoyl-[acp]. Hexadecanoyl-[acp] + Malonyl-[acyl-carrier protein] <=> 3-Oxostearoyl-[acp] + Acyl-carrier protein + CO2 (R07762, EC 2.3.1.179). Catalysed by 3-oxoacyl-[acyl-carrier-protein] synthase II: fabF.
- 3-Oxostearoyl-[acp] <=> (3R)-3-Hydroxyoctadecanoyl-[acyl-carrier protein]. 3-Oxostearoyl-[acp] + NADPH + H+ <=> (3R)-3-Hydroxyoctadecanoyl-[acyl-carrier protein] + NADP+ (R07763, EC 1.1.1.100). Catalysed by 3-oxoacyl-[acyl-carrier protein] reductase: FE795_03430, FE795_08515, fabG.
- (3R)-3-Hydroxyoctadecanoyl-[acyl-carrier protein] <=> (2E)-Octadecenoyl-[acp]. (3R)-3-Hydroxyoctadecanoyl-[acyl-carrier protein] <=> (2E)-Octadecenoyl-[acp] + H2O (R07764, EC 2.3.1.-, 4.2.1.-). Catalysed by 3-hydroxyacyl-[acyl-carrier-protein] dehydratase: fabZ.
- (2E)-Octadecenoyl-[acp] <=> Octadecanoyl-[acyl-carrier protein]. (2E)-Octadecenoyl-[acp] + NADH + H+ <=> Octadecanoyl-[acyl-carrier protein] + NAD+ (R07765, EC 1.3.1.9). Catalysed by enoyl-[acyl-carrier protein] reductase I: fabI.
- Octanoic acid <=> [Lipoyl-carrier protein E2]-N6-octanoyl-L-lysine. ATP + Octanoic acid + Lipoyl-carrier protein E2 <=> [Lipoyl-carrier protein E2]-N6-octanoyl-L-lysine + AMP + Diphosphate (R12429, EC 6.3.1.20). Catalysed by lipoate---protein ligase: FE795_11160.
- Retinol <=> Retinal. Retinol + NAD+ <=> Retinal + NADH + H+ (R02124, EC 1.1.1.1). Catalysed by S-(hydroxymethyl)glutathione dehydrogenase / alcohol dehydrogenase: FE795_16305.
- CoA <=> Acyl-carrier protein. CoA + Apo-[acyl-carrier protein] <=> Adenosine 3',5'-bisphosphate + Acyl-carrier protein (R01625, EC 2.7.8.7, 2.7.8.-). Catalysed by holo-[acyl-carrier protein] synthase: FE795_11080; 4'-phosphopantetheinyl transferase: FE795_01385.
- Acetoacetyl-CoA <=> Acetoacetate. Succinyl-CoA + Acetoacetate <=> Succinate + Acetoacetyl-CoA (R00410, EC 2.8.3.5). Catalysed by 3-oxoacid CoA-transferase subunit A: FE795_11940; 3-oxoacid CoA-transferase subunit B: FE795_11935.
- Acetoacetyl-CoA <=> (S)-3-Hydroxybutanoyl-CoA. (S)-3-Hydroxybutanoyl-CoA + NADP+ <=> Acetoacetyl-CoA + NADPH + H+ (R01976, EC 1.1.1.157). Catalysed by 3-hydroxybutyryl-CoA dehydrogenase: FE795_01440, FE795_01720.
- (S)-3-Hydroxybutanoyl-CoA <=> (R)-3-Hydroxybutanoyl-CoA (R03276, EC 5.1.2.3). Catalysed by 3-hydroxyacyl-CoA dehydrogenase / enoyl-CoA hydratase / 3-hydroxybutyryl-CoA epimerase: FE795_16810.
- (R)-3-Hydroxybutanoyl-CoA <=> Poly-beta-hydroxybutyrate. n (R)-3-Hydroxybutanoyl-CoA <=> Poly-beta-hydroxybutyrate + n CoA (R04254, EC 2.3.1.304). Catalysed by poly[(R)-3-hydroxyalkanoate] polymerase subunit PhaC: phaC (FE795_04995), FE795_12980.
- Poly-beta-hydroxybutyrate <=> (R)-3-((R)-3-Hydroxybutanoyloxy)butanoate. Poly-beta-hydroxybutyrate + H2O <=> Poly[(R)-3-hydroxybutanoate]x + (R)-3-((R)-3-Hydroxybutanoyloxy)butanoate (R05118, EC 3.1.1.75). Catalysed by poly(3-hydroxybutyrate) depolymerase: FE795_12190.
- 3-Oxopropanoate <=> beta-Alanine. L-Alanine + 3-Oxopropanoate <=> Pyruvate + beta-Alanine (R00907, EC 2.6.1.18). Catalysed by beta-alanine--pyruvate transaminase: FE795_13090.
- Propanoyl-CoA <=> Propanoyl phosphate. Propanoyl-CoA + Orthophosphate <=> Propanoyl phosphate + CoA (R00921, EC 2.3.1.8). Catalysed by phosphate acetyltransferase: FE795_13655.
- Propanoyl-CoA <=> 2-Methylacetoacetyl-CoA. Propanoyl-CoA + Acetyl-CoA <=> CoA + 2-Methylacetoacetyl-CoA (R00927, EC 2.3.1.16). Catalysed by acetyl-CoA acyltransferase: FE795_15880.
- 2,5-Dichloro-4-oxohex-2-enedioate <=> 2,5-Dichloro-carboxymethylenebut-2-en-4-olide. 2,5-Dichloro-carboxymethylenebut-2-en-4-olide + H2O <=> 2,5-Dichloro-4-oxohex-2-enedioate (R06835, EC 3.1.1.45). Catalysed by carboxymethylenebutenolidase: FE795_10630.
- Fumarate <=> L-Aspartate. L-Aspartate <=> Fumarate + Ammonia (R00490, EC 4.3.1.1). Catalysed by aspartate ammonia-lyase: FE795_08540, aspA (FE795_13185).
- L-Glutamate <=> L-Glutamine. L-Glutamine + H2O <=> L-Glutamate + Ammonia (R00256, EC 6.3.5.5). Catalysed by carbamoyl-phosphate synthase large subunit: carB; carbamoyl-phosphate synthase small subunit: carA.
- L-Glutamate <=> D-Glutamate (R00260, EC 5.1.1.3). Catalysed by glutamate racemase: murI (FE795_13095).
- 2-Oxoglutarate <=> L-Glutamate. 2 L-Glutamate + NADP+ <=> L-Glutamine + 2-Oxoglutarate + NADPH + H+ (R00114, EC 1.4.1.13). Catalysed by glutamate synthase (NADPH) large chain: FE795_01700; glutamate synthase (NADPH) small chain: FE795_01695.
- L-Glutamate <=> (S)-1-Pyrroline-5-carboxylate. (S)-1-Pyrroline-5-carboxylate + NAD+ + 2 H2O <=> L-Glutamate + NADH + H+ (R00707, EC 1.2.1.88). Catalysed by RHH-type transcriptional regulator, proline utilization regulon repressor / proline dehydrogenase / delta 1-pyrroline-5-carboxylate dehydrogenase: putA.
- 2-Oxoglutarate <=> L-Glutamate. L-Glutamate + NAD+ + H2O <=> 2-Oxoglutarate + Ammonia + NADH + H+ (R00243, EC 1.4.1.3). Catalysed by glutamate dehydrogenase (NAD(P)+): FE795_00995.
- Glyoxylate <=> 2-Hydroxy-3-oxopropanoate. 2 Glyoxylate <=> 2-Hydroxy-3-oxopropanoate + CO2 (R00013, EC 4.1.1.47). Catalysed by tartronate-semialdehyde synthase: gcl (FE795_02605).
- Glyoxylate <=> Glycolate. Glycolate + NADP+ <=> Glyoxylate + NADPH + H+ (R00465, EC 1.1.1.79). Catalysed by glyoxylate/hydroxypyruvate reductase: FE795_11675.
- (4R)-4-Hydroxy-2-oxoglutarate <=> L-erythro-4-Hydroxyglutamate. L-erythro-4-Hydroxyglutamate + 2-Oxoglutarate <=> (4R)-4-Hydroxy-2-oxoglutarate + L-Glutamate (R05052, EC 2.6.1.1). Catalysed by aspartate aminotransferase: FE795_00155.
- L-erythro-4-Hydroxyglutamate <=> L-1-Pyrroline-3-hydroxy-5-carboxylate. L-1-Pyrroline-3-hydroxy-5-carboxylate + NAD+ + 2 H2O <=> L-erythro-4-Hydroxyglutamate + NADH + H+ (R04444, EC 1.2.1.88). Catalysed by RHH-type transcriptional regulator, proline utilization regulon repressor / proline dehydrogenase / delta 1-pyrroline-5-carboxylate dehydrogenase: putA.
- L-erythro-4-Hydroxyglutamate <=> L-1-Pyrroline-3-hydroxy-5-carboxylate. L-1-Pyrroline-3-hydroxy-5-carboxylate + NADP+ + 2 H2O <=> L-erythro-4-Hydroxyglutamate + NADPH + H+ (R04445, EC 1.2.1.88). Catalysed by RHH-type transcriptional regulator, proline utilization regulon repressor / proline dehydrogenase / delta 1-pyrroline-5-carboxylate dehydrogenase: putA.
- L-erythro-4-Hydroxyglutamate <=> L-4-Hydroxyglutamate semialdehyde. L-erythro-4-Hydroxyglutamate + NADH + H+ <=> L-4-Hydroxyglutamate semialdehyde + NAD+ + H2O (R05051, EC 1.2.1.88). Catalysed by RHH-type transcriptional regulator, proline utilization regulon repressor / proline dehydrogenase / delta 1-pyrroline-5-carboxylate dehydrogenase: putA.
- (4R)-4-Hydroxy-2-oxoglutarate <=> L-erythro-4-Hydroxyglutamate. D-Aspartate + (4R)-4-Hydroxy-2-oxoglutarate <=> Oxaloacetate + L-erythro-4-Hydroxyglutamate (R05053, EC 2.6.1.21). Catalysed by D-alanine transaminase: FE795_01165.
- Glyoxylate <=> Glycolate. Glycolate + Acceptor <=> Glyoxylate + Reduced acceptor (R00476, EC 1.1.99.14). Catalysed by glycolate dehydrogenase FAD-linked subunit: glcD; glycolate dehydrogenase FAD-binding subunit: glcE; glycolate dehydrogenase iron-sulfur subunit: glcF.
- Pyridoxine <=> Pyridoxine phosphate. ATP + Pyridoxine <=> ADP + Pyridoxine phosphate (R01909, EC 2.7.1.35). Catalysed by pyridoxine kinase: pdxK (FE795_13040).
- Hydroxypyruvate <=> 2-Hydroxy-3-oxopropanoate (R01394, EC 5.3.1.22). Catalysed by hydroxypyruvate isomerase: hyi (FE795_02600).
- alpha-Aminopropiononitrile <=> Alanine. alpha-Aminopropiononitrile + 2 H2O <=> Alanine + Ammonia (R03542, EC 3.5.5.1). Catalysed by nitrilase: FE795_00245, FE795_15545.
- gamma-Amino-gamma-cyanobutanoate <=> Glutamate. gamma-Amino-gamma-cyanobutanoate + 2 H2O <=> Glutamate + Ammonia (R01887, EC 3.5.5.1). Catalysed by nitrilase: FE795_00245, FE795_15545.
- Pyruvate <=> (S)-Lactate. (S)-Lactate + 2 Ferricytochrome c <=> Pyruvate + 2 Ferrocytochrome c + 2 H+ (R00196, EC 1.1.2.3). Catalysed by L-lactate dehydrogenase (cytochrome): lldD (FE795_02195), FE795_04700.
- Acetate <=> Acetyl adenylate. ATP + Acetate <=> Diphosphate + Acetyl adenylate (R00316, EC 6.2.1.1). Catalysed by acetyl-CoA synthetase: FE795_04230, acs.
- Acetyl adenylate <=> Acetyl-CoA. Acetyl adenylate + CoA <=> AMP + Acetyl-CoA (R00236, EC 6.2.1.1). Catalysed by acetyl-CoA synthetase: FE795_04230, acs.
- Acetaldehyde <=> Acetate. Acetaldehyde + NAD+ + H2O <=> Acetate + NADH + H+ (R00710, EC 1.2.1.3). Catalysed by aldehyde dehydrogenase (NAD+): FE795_03425.
- Acetaldehyde <=> Acetate. Acetaldehyde + NADP+ + H2O <=> Acetate + NADPH + H+ (R00711, EC 1.2.1.-). Catalysed by aldehyde dehydrogenase: FE795_04785.
- Acetaldehyde <=> Phosphonoacetaldehyde. Phosphonoacetaldehyde + H2O <=> Acetaldehyde + Orthophosphate (R00747, EC 3.11.1.1). Catalysed by phosphonoacetaldehyde hydrolase: FE795_10605.
- Pyruvate <=> (R)-Lactate. (R)-Lactate + 2 Ferricytochrome c <=> Pyruvate + 2 Ferrocytochrome c + 2 H+ (R00197, EC 1.1.2.4). Catalysed by D-lactate dehydrogenase (cytochrome): FE795_11565.
- Acetyl phosphate <=> Acetate. Acetyl phosphate + H2O <=> Acetate + Orthophosphate (R00317, EC 3.6.1.7). Catalysed by acylphosphatase: FE795_00945.
- Pyruvate <=> Acetyl-CoA. Pyruvate + CoA + NAD+ <=> Acetyl-CoA + CO2 + NADH + H+ (R00209, EC 1.2.1.104). Catalysed by pyruvate dehydrogenase E1 component: aceE (FE795_09690); dihydrolipoyl dehydrogenase: lpdA, FE795_09720; pyruvate dehydrogenase E2 component (dihydrolipoyllysine-residue acetyltransferase): aceF (FE795_09685).
- Pyruvate <=> (R)-Lactate. (R)-Lactate + NAD+ <=> Pyruvate + NADH + H+ (R00704, EC 1.1.1.28). Catalysed by D-lactate dehydrogenase (quinone): dld (FE795_02190).
- Pyruvate <=> L-Cysteine. L-Cysteine + H2O <=> Hydrogen sulfide + Pyruvate + Ammonia (R00782, EC 4.4.1.13). Catalysed by cysteine-S-conjugate beta-lyase: metC.
- L-Cystine <=> Thiocysteine. L-Cystine + H2O <=> Pyruvate + Ammonia + Thiocysteine (R02408, EC 4.4.1.13). Catalysed by cysteine-S-conjugate beta-lyase: metC.
- L-Cysteate <=> 3-Sulfopyruvate. L-Cysteate + 2-Oxoglutarate <=> 3-Sulfopyruvate + L-Glutamate (R02433, EC 2.6.1.1). Catalysed by aspartate aminotransferase: FE795_00155.
- Pyruvate <=> D-Alanine. D-Alanine + 2-Oxoglutarate <=> Pyruvate + D-Glutamate (R01148, EC 2.6.1.21). Catalysed by D-alanine transaminase: FE795_01165.
- D-Alanine <=> D-Alanyl-D-alanine. ATP + 2 D-Alanine <=> ADP + Orthophosphate + D-Alanyl-D-alanine (R01150, EC 6.3.2.4). Catalysed by D-alanine-D-alanine ligase: FE795_03690.
- Pyruvate <=> D-Alanine. D-Amino acid + Pyruvate <=> 2-Oxo acid + D-Alanine (R01344, EC 2.6.1.21). Catalysed by D-alanine transaminase: FE795_01165.
- Pyruvate <=> Mercaptopyruvate. Mercaptopyruvate + Thioredoxin <=> Hydrogen sulfide + Pyruvate + Thioredoxin disulfide (R03105, EC 2.8.1.2). Catalysed by thiosulfate/3-mercaptopyruvate sulfurtransferase: FE795_05320, FE795_13385.
- 3-Sulfinylpyruvate <=> 3-Sulfino-L-alanine. 3-Sulfino-L-alanine + 2-Oxoglutarate <=> 3-Sulfinylpyruvate + L-Glutamate (R02619, EC 2.6.1.1). Catalysed by aspartate aminotransferase: FE795_00155.
- L-Cysteine + [Enzyme]-cysteine <=> [Enzyme]-S-sulfanylcysteine. [Enzyme]-cysteine + L-Cysteine <=> [Enzyme]-S-sulfanylcysteine + L-Alanine (R07460, EC 2.8.1.7). Catalysed by cysteine desulfurase: FE795_07115.
- 3-Sulfino-L-alanine <=> Hypotaurine. 3-Sulfino-L-alanine <=> Hypotaurine + CO2 (R02466, EC 4.1.1.15). Catalysed by glutamate decarboxylase: FE795_05660.
- Taurine <=> L-Cysteate. L-Cysteate <=> Taurine + CO2 (R01682, EC 4.1.1.15). Catalysed by glutamate decarboxylase: FE795_05660.
- Pyruvate <=> (R)-Lactate. (R)-Lactate + Quinone <=> Pyruvate + Hydroquinone (R11591, EC 1.1.5.12). Catalysed by D-lactate dehydrogenase (quinone): dld.
- Mercaptopyruvate <=> L-Cysteine. L-Cysteine + 2-Oxoglutarate <=> Mercaptopyruvate + Glutamate (R00896, EC 2.6.1.1). Catalysed by aspartate aminotransferase: FE795_00155.
- Phosphoenolpyruvate <=> Pyruvate. Nucleoside triphosphate + Pyruvate <=> NDP + Phosphoenolpyruvate (R02320, EC 2.7.1.40). Catalysed by pyruvate kinase: pyk.
- Oxaloacetate <=> L-Aspartate. L-Aspartate + H2O + Oxygen <=> Oxaloacetate + Ammonia + Hydrogen peroxide (R00357, EC 1.4.3.16). Catalysed by L-aspartate oxidase: nadB.
- Glyoxylate <=> Glycolate. Glycolate + NAD+ <=> Glyoxylate + NADH + H+ (R00717, EC 1.1.1.29). Catalysed by glycerate dehydrogenase: FE795_08770.
- 2-Oxoglutarate <=> Succinyl-CoA. 2-Oxoglutarate + CoA + NAD+ <=> Succinyl-CoA + CO2 + NADH + H+ (R08549, EC 1.2.1.105). Catalysed by 2-oxoglutarate dehydrogenase E1 component: FE795_04905; dihydrolipoyl dehydrogenase: lpdA, FE795_09720; 2-oxoglutarate dehydrogenase E2 component (dihydrolipoamide succinyltransferase): odhB.
- 5'-Methylthioadenosine <=> 5'-S-Methyl-5'-thioinosine. 5'-Methylthioadenosine + H2O <=> 5'-S-Methyl-5'-thioinosine + Ammonia (R09660, EC 3.5.4.31). Catalysed by 5-methylthioadenosine/S-adenosylhomocysteine deaminase: FE795_01560.
- Succinate semialdehyde <=> 2,4-Dihydroxyhept-2-enedioate. Succinate semialdehyde + Pyruvate <=> 2,4-Dihydroxyhept-2-enedioate (R01647, EC 4.1.2.52). Catalysed by 4-hydroxy-2-oxoheptanedioate aldolase: hpaI (FE795_15280).
- 2-Hydroxy-2,4-pentadienoate <=> 2-Hydroxy-6-oxonona-2,4-diene-1,9-dioate. 2-Hydroxy-2,4-pentadienoate + Succinate <=> 2-Hydroxy-6-oxonona-2,4-diene-1,9-dioate + H2O (R02603, EC 3.7.1.14). Catalysed by 2-hydroxy-6-oxonona-2,4-dienedioate hydrolase: FE795_12900.
- 2-Methylprop-2-enoyl-CoA <=> (S)-3-Hydroxyisobutyryl-CoA. 2-Methylprop-2-enoyl-CoA + H2O <=> (S)-3-Hydroxyisobutyryl-CoA (R04224, EC 4.2.1.17). Catalysed by enoyl-CoA hydratase: FE795_15435; 3-hydroxyacyl-CoA dehydrogenase / enoyl-CoA hydratase / 3-hydroxybutyryl-CoA epimerase: FE795_16810.
- (S)-3-Hydroxyisobutyrate <=> (S)-Methylmalonate semialdehyde. (S)-3-Hydroxyisobutyrate + NAD+ <=> (S)-Methylmalonate semialdehyde + NADH + H+ (R05066, EC 1.1.1.31). Catalysed by 3-hydroxyisobutyrate dehydrogenase: mmsB (FE795_09510), FE795_13460.
- (S)-Methylmalonate semialdehyde <=> Propanoyl-CoA. (S)-Methylmalonate semialdehyde + CoA + NAD+ <=> Propanoyl-CoA + CO2 + NADH + H+ (R00935, EC 1.2.1.27). Catalysed by malonate-semialdehyde dehydrogenase (acetylating) / methylmalonate-semialdehyde dehydrogenase: FE795_07365, FE795_10310, FE795_11985.
- (S)-Methylmalonate semialdehyde <=> Methylmalonate. (S)-Methylmalonate semialdehyde + NAD+ + H2O <=> Methylmalonate + NADH + H+ (R03869, EC 1.2.1.3). Catalysed by aldehyde dehydrogenase (NAD+): FE795_03425.
- (S)-Methylmalonate semialdehyde <=> L-3-Aminoisobutanoate. L-Alanine + (S)-Methylmalonate semialdehyde <=> Pyruvate + L-3-Aminoisobutanoate (R04187, EC 2.6.1.18). Catalysed by beta-alanine--pyruvate transaminase: FE795_13090.
- D-Phenylalanine <=> Phenylpyruvate. D-Phenylalanine + H2O + Quinone <=> Phenylpyruvate + Ammonia + Hydroquinone (R01374, EC 1.4.5.1). Catalysed by D-amino-acid dehydrogenase: FE795_00925, FE795_07585, FE795_10895, FE795_14590.
- Phenylpyruvate <=> 2-Hydroxyphenylacetate. Phenylpyruvate + Oxygen <=> 2-Hydroxyphenylacetate + CO2 (R01372, EC 1.13.11.27). Catalysed by 4-hydroxyphenylpyruvate dioxygenase: hppD.
- D-Phenylalanine <=> Phenylpyruvate. D-Phenylalanine + 2-Oxoglutarate <=> Phenylpyruvate + D-Glutamate (R01582, EC 2.6.1.21). Catalysed by D-alanine transaminase: FE795_01165.
- Phenylacetic acid <=> Phenylacetaldehyde. Phenylacetaldehyde + NAD+ + H2O <=> Phenylacetic acid + NADH + H+ (R02536, EC 1.2.1.39). Catalysed by phenylacetaldehyde dehydrogenase: FE795_01620.
- 2,5-Dihydroxybenzoate <=> Maleylpyruvate. 2,5-Dihydroxybenzoate + Oxygen <=> Maleylpyruvate (R02656, EC 1.13.11.4). Catalysed by gentisate 1,2-dioxygenase: FE795_00235.
- 3-Fumarylpyruvate <=> Fumarate + Pyruvate. 3-Fumarylpyruvate + H2O <=> Fumarate + Pyruvate (R01085, EC 3.7.1.20). Catalysed by fumarylpyruvate hydrolase: FE795_10200.
- (S)-4-Hydroxymandelate <=> 4-Hydroxyphenylglyoxylate. (S)-4-Hydroxymandelate + Oxygen <=> 4-Hydroxyphenylglyoxylate + Hydrogen peroxide (R06633, EC 1.1.3.46). Catalysed by 4-hydroxymandelate oxidase: FE795_02370.
- 4-Hydroxyphenylacetaldehyde <=> 4-Hydroxyphenylacetate. 4-Hydroxyphenylacetaldehyde + NAD+ + H2O <=> 4-Hydroxyphenylacetate + NADH + H+ (R02695, EC 1.2.1.39). Catalysed by phenylacetaldehyde dehydrogenase: FE795_01620.
- 4-Hydroxy-3-methoxy-benzaldehyde <=> Vanillate. 4-Hydroxy-3-methoxy-benzaldehyde + NAD+ + H2O <=> Vanillate + NADH + H+ (R05699, EC 1.2.1.67). Catalysed by vanillin dehydrogenase: FE795_05630.
- Itaconate <=> Itaconyl-CoA. ATP + Itaconate + CoA <=> ADP + Orthophosphate + Itaconyl-CoA (R02404, EC 6.2.1.5). Catalysed by succinyl-CoA synthetase alpha subunit: sucD; succinyl-CoA synthetase beta subunit: sucC.
- GTP <=> Guanosine 3'-diphosphate 5'-triphosphate. ATP + GTP <=> AMP + Guanosine 3'-diphosphate 5'-triphosphate (R00429, EC 2.7.6.5). Catalysed by GTP pyrophosphokinase: FE795_12170; GTP diphosphokinase / guanosine-3',5'-bis(diphosphate) 3'-diphosphatase: FE795_09830.
- Guanosine 3'-diphosphate 5'-triphosphate <=> Guanosine 3',5'-bis(diphosphate). Guanosine 3'-diphosphate 5'-triphosphate + H2O <=> Guanosine 3',5'-bis(diphosphate) + Orthophosphate (R03409, EC 3.6.1.11, 3.6.1.40). Catalysed by exopolyphosphatase / guanosine-5'-triphosphate,3'-diphosphate pyrophosphatase: FE795_04200.
- Guanosine 3',5'-bis(diphosphate) <=> GDP. Guanosine 3',5'-bis(diphosphate) + H2O <=> GDP + Diphosphate (R00336, EC 3.1.7.2). Catalysed by GTP diphosphokinase / guanosine-3',5'-bis(diphosphate) 3'-diphosphatase: FE795_09830.
- GDP <=> GTP. GTP + Pyruvate <=> GDP + Phosphoenolpyruvate (R00430, EC 2.7.1.40). Catalysed by pyruvate kinase: pyk.
- Xanthosine 5'-phosphate <=> Xanthosine. Xanthosine 5'-phosphate + H2O <=> Xanthosine + Orthophosphate (R02719, EC 3.1.3.5). Catalysed by 5'-nucleotidase: FE795_00185; 5'/3'-nucleotidase: surE.
- dGTP <=> dGMP. dGTP + H2O <=> dGMP + Diphosphate (R01855, EC 3.6.1.-). Catalysed by XTP/dITP diphosphohydrolase: rdgB (FE795_08645).
- dGTP <=> Deoxyguanosine. dGTP + H2O <=> Deoxyguanosine + Triphosphate (R01856, EC 3.1.5.1). Catalysed by dGTPase: FE795_16560.
- Deoxyguanosine <=> dGMP. dGMP + H2O <=> Deoxyguanosine + Orthophosphate (R01968, EC 3.1.3.5). Catalysed by 5'-nucleotidase: FE795_00185; 5'/3'-nucleotidase: surE.
- GTP <=> dGTP. GTP + Formate <=> dGTP + CO2 + H2O (R11633, EC 1.1.98.6). Catalysed by ribonucleoside-triphosphate reductase (formate): FE795_01265.
- Dihydrofolate <=> Folate. Dihydrofolate + NAD+ <=> Folate + NADH + H+ (R02235, EC 1.5.1.3). Catalysed by dihydrofolate reductase: FE795_02530; dihydrofolate reductase (trimethoprim resistance protein): FE795_09135.
- Folate <=> Tetrahydrofolate. Tetrahydrofolate + 2 NAD+ <=> Folate + 2 NADH + 2 H+ (R00937, EC 1.5.1.3). Catalysed by dihydrofolate reductase: FE795_02530; dihydrofolate reductase (trimethoprim resistance protein): FE795_09135.
- Tetrahydrofolate <=> 10-Formyltetrahydrofolate. 10-Formyltetrahydrofolate + H2O <=> Formate + Tetrahydrofolate (R00944, EC 3.5.1.10). Catalysed by formyltetrahydrofolate deformylase: purU (FE795_03495).
- Folinic acid <=> 5,10-Methenyltetrahydrofolate. ATP + Folinic acid + H+ <=> ADP + Orthophosphate + 5,10-Methenyltetrahydrofolate (R02301, EC 6.3.3.2). Catalysed by 5-formyltetrahydrofolate cyclo-ligase: FE795_01955.
- Tetrahydrofolate <=> 10-Formyltetrahydrofolate. L-Methionyl-tRNA + 10-Formyltetrahydrofolate <=> Tetrahydrofolate + N-Formylmethionyl-tRNA (R03940, EC 2.1.2.9). Catalysed by methionyl-tRNA formyltransferase: FE795_01075.
- Tetrahydrofolate <=> 5,10-Methenyltetrahydrofolate. 5'-Phosphoribosylglycinamide + 5,10-Methenyltetrahydrofolate + H2O <=> 5'-Phosphoribosyl-N-formylglycinamide + Tetrahydrofolate (R04326, EC 2.1.2.2). Catalysed by phosphoribosylglycinamide formyltransferase 1: FE795_06940.
- Folate <=> Tetrahydrofolate. Tetrahydrofolate + 2 NADP+ <=> Folate + 2 NADPH + 2 H+ (R00940, EC 1.5.1.3). Catalysed by dihydrofolate reductase: FE795_02530; dihydrofolate reductase (trimethoprim resistance protein): FE795_09135.
- Dihydrofolate <=> Folate. Dihydrofolate + NADP+ <=> Folate + NADPH + H+ (R02236, EC 1.5.1.3). Catalysed by dihydrofolate reductase: FE795_02530; dihydrofolate reductase (trimethoprim resistance protein): FE795_09135.
- L-Methionine <=> Methanethiol. O-Acetyl-L-homoserine + Methanethiol <=> L-Methionine + Acetate (R00651, EC 2.5.1.49). Catalysed by O-acetylhomoserine (thiol)-lyase: FE795_10525, FE795_13790.
- Thiosulfate <=> Sulfite. Thiosulfate + Cyanide ion <=> Sulfite + Thiocyanate (R01931, EC 2.8.1.1). Catalysed by thiosulfate/3-mercaptopyruvate sulfurtransferase: FE795_05320, FE795_13385.
- Sulfate <=> Adenylyl sulfate. ADP + Sulfate <=> Orthophosphate + Adenylyl sulfate (R00530, EC 2.7.7.5). Catalysed by sulfate adenylyltransferase (ADP) / ATP adenylyltransferase: FE795_01800.
- Adenylyl sulfate <=> P1,P4-Bis(5'-adenosyl)tetraphosphate. Adenylyl sulfate + ATP <=> Sulfate + P1,P4-Bis(5'-adenosyl)tetraphosphate (R01618, EC 2.7.7.53). Catalysed by sulfate adenylyltransferase (ADP) / ATP adenylyltransferase: FE795_01800.
- P1,P4-Bis(5'-adenosyl)tetraphosphate <=> ADP. P1,P4-Bis(5'-adenosyl)tetraphosphate + H2O <=> 2 ADP (R00125, EC 3.6.1.41). Catalysed by bis(5'-nucleosyl)-tetraphosphatase (symmetrical): FE795_14505.
- AMP <=> Adenine. AMP + H2O <=> Adenine + D-Ribose 5-phosphate (R00182, EC 3.2.2.4). Catalysed by AMP nucleosidase: FE795_00510.
- AMP <=> Adenosine. ATP + Adenosine <=> ADP + AMP (R00185, EC 2.7.1.20). Catalysed by adenosine kinase: FE795_14435.
- Adenosine <=> Adenine. Adenosine + Orthophosphate <=> Adenine + alpha-D-Ribose 1-phosphate (R01561, EC 2.4.2.1). Catalysed by purine-nucleoside/S-methyl-5'-thioadenosine phosphorylase / adenosine deaminase: pgeF.
- AMP <=> Adenine. AMP + Diphosphate <=> Adenine + 5-Phospho-alpha-D-ribose 1-diphosphate (R00190, EC 2.4.2.7). Catalysed by adenine phosphoribosyltransferase: FE795_15050.
- P1,P4-Bis(5'-adenosyl)tetraphosphate <=> ADP. ADP + ATP <=> Orthophosphate + P1,P4-Bis(5'-adenosyl)tetraphosphate (R00126, EC 2.7.7.53). Catalysed by sulfate adenylyltransferase (ADP) / ATP adenylyltransferase: FE795_01800.
- 3',5'-Cyclic AMP <=> AMP. 3',5'-Cyclic AMP + H2O <=> AMP (R00191, EC 3.1.4.53). Catalysed by 3',5'-cyclic-AMP phosphodiesterase: FE795_02265, FE795_06655.
- dATP <=> dADP. dATP + Pyruvate <=> dADP + Phosphoenolpyruvate (R01138, EC 2.7.1.40). Catalysed by pyruvate kinase: pyk.
- dADP <=> dAMP. ATP + dAMP <=> ADP + dADP (R01547, EC 2.7.4.3). Catalysed by adenylate kinase: adk.
- dAMP <=> Deoxyadenosine. dAMP + H2O <=> Deoxyadenosine + Orthophosphate (R02088, EC 3.1.3.5). Catalysed by 5'-nucleotidase: FE795_00185; 5'/3'-nucleotidase: surE.
- ATP <=> dATP. ATP + Formate <=> dATP + CO2 + H2O (R11634, EC 1.1.98.6). Catalysed by ribonucleoside-triphosphate reductase (formate): FE795_01265.
- Sulfite <=> Sulfate. Sulfite + Oxygen + H2O <=> Sulfate + Hydrogen peroxide (R00533, EC 1.8.3.1). Catalysed by sulfite oxidase: FE795_06960.
